Path2Models BMID000000140365: Biosynthesis of unsaturated fatty acids
Organism: Bacillus halodurans (strain ATCC BAA-125 / DSM 18197 / FERM 7344 / JCM 9153 / C-125)
8 reactions and 16 genes.
The model assigns no subsystems; reactions are grouped by the KEGG pathway of their KEGG reaction, so a group may be only a fragment of its pathway. Arrows are two-way because the pipeline did not curate directions.

reaction | equation | compartment | EC | gene rule | PMID
R07765 | H(+) + NADH(2-) + (2E)-Octadecenoyl-[acp] <=> Octadecanoyl-[acyl-carrier protein] + NAD(+) | intracellular | 1.3.1.93 | BH2843 | -
R07764 | H2O + (2E)-Octadecenoyl-[acp] <=> 3-Hydroxyoctadecanoyl-[acp] | intracellular | 4.2.1.134 | BH1850 or BH3735 | -
R07763 | H(+) + 3-Oxostearoyl-[acp] + NADPH <=> 3-Hydroxyoctadecanoyl-[acp] + NADP(+) | intracellular | 1.1.1.100 | BH0506 or BH0932 or BH1842 or BH2391 or BH2491 or BH3182 or BH3896 | -
R07759 | H(+) + 3-oxooctadecanoyl-CoA(4-) + NADPH <=> 3-hydroxyoctadecanoyl-CoA(4-) + NADP(+) | intracellular | 1.1.1.-, 1.1.1.211, 1.1.1.330 | BH0506 or BH0932 or BH1842 or BH2391 or BH2491 or BH3182 or BH3896 | -
R07760 | H2O + trans-2-octadecenoyl-CoA(4-) <=> 3-hydroxyoctadecanoyl-CoA(4-) | intracellular | 4.2.1.-, 4.2.1.134, 4.2.1.17, 4.2.1.74 | - | -
R07762 | CO(2) + 3-Oxostearoyl-[acp] + holo-[acyl-carrier protein] <=> carboxyacetyl-[acyl-carrier protein] + palmitoyl-[acyl-carrier protein] | intracellular | 2.3.1.179, 2.3.1.199, 2.3.1.41 | BH1840 or BH2882 | -
Palmitoyl-CoA hydrolase | H2O + palmitoyl-CoA <=> H(+) + palmitate + CoA | intracellular | 3.1.2.2, 3.1.2.22 | BH2006 or BH3103 or BH3104 or MetaCyc_GJC5_2386_MONOMER | -
Stearoyl-CoA hydrolase | H2O + stearoyl-CoA(4-) <=> H(+) + CoA + stearate | intracellular | 3.1.2.2, 3.1.2.20 | - | -

Genes: BH2843, BH1850, BH3735, BH1840, BH2882, BH0506, BH0932, BH1842, BH2391, BH2491, BH3182, BH3896, BH2006, BH3103, BH3104, MetaCyc_GJC5_2386_MONOMER